1034347.3 (emmamglass/ProbioticsAndWomensHealth): Pyruvate metabolism
Organism: Robertmurraya massiliosenegalensis JC6
16 reactions and 39 genes.
The model file names no subsystems; reactions are grouped by the subsystem or pathway that their identifiers have in BiGG, VMH, KEGG or MetaCyc, so a group may be only a fragment of its pathway.
The model names genes by KEGG entries, such as ppsc:EHS13_15065. These are probably homologs, not this organism's own genes.

reaction | equation | compartment | EC | gene rule | PMID
rxn38132_c: (R)-S-Lactoylglutathione methylglyoxal-lyase (isomerizing) | (R)-S-Lactoylglutathione <=> GSH + 2-Oxopropanal | cytosol | 4.4.1.5 | ppsc:EHS13_15065 or xbo:XBJ1_2174 or pmq:PM3016_4253 or bme:BMEII0415 or cohn:KCTCHS21_57290 or eat:EAT1b_1578 or bco:Bcell_4154 or lao:AOX59_09995 | -
rxn33079_c: Glyoxalase Ii | H2O + (R)-S-Lactoylglutathione <=> D-Lactate + GSH + H+ | cytosol | 3.1.2.6 | haxi:HAALTHF_35130n or paek:D3873_00875 or dgi:Desgi_2411 or ssp:SSP0101 or cbn:CbC4_1067 or mbw:MSBRW_0054 or crs:FQB35_10115 or marb:CJ263_16745 or bmet:BMMGA3_11640 or bse:Bsel_2942 or myg:ASO20_01050 or eac:EAL2_808p00330 or ebv:F0358_15315 or mmar:MODMU_0804 or phx:KGNDJEFE_00345 | -
rxn30364_c: (R)-Lactate:ferricytochrome-c 2-oxidoreductase | 2 Cytochrome c3+ + D-Lactate <=> Pyruvate + 2 H+ + 2 Cytochrome c2+ | cytosol | 1.1.2.4 | bon:A361_11020 | -
rxn37872_c: 'malic' enzyme | NAD + L-Malate <=> Pyruvate + NADH + CO2 | cytosol | 1.1.1.38, 1.1.1.39 | pfla:Pflav_080800 or gst:HW35_05710 | -
rxn34258_c: Pyruvate Formate Lyase | CoA + Pyruvate <=> Acetyl-CoA + Formate | cytosol | 2.3.1.54 | cace:CACET_c16830 or bacq:DOE78_14545 | -
rxn30335_c: Acetyl-CoA hydrolase | H2O + Acetyl-CoA => CoA + Acetate + H+ | cytosol | 3.1.2.1 | aex:Astex_0115 | -
rxn32413_c: ATP:acetate adenylyltransferase | ATP + Acetate => Acetyl adenylate + PPi | cytosol | 6.2.1.1 | gst:HW35_05900 or bmet:BMMGA3_13235 | -
rxn33484_c: Acetyl Adenylate:Coa Acetyltransferase | CoA + Acetyl adenylate <=> AMP + Acetyl-CoA + H+ | cytosol | 6.2.1.1 | gst:HW35_05900 or bmet:BMMGA3_13235 | -
rxn34244_c: Malate Synthase | H2O + Acetyl-CoA + Glyoxalate => CoA + H+ + L-Malate | cytosol | 2.3.3.9, 4.1.3.2 | bon:A361_17860 | -
rxn00935_c: (S)-Malate:(acceptor) oxidoreductase | FAD + L-Malate <=> Oxaloacetate + FADH2 | cytosol | 1.1.5.4 | meku:HUW50_21415 | -
rxn20655_c: Ppdk | ATP + Phosphate + Pyruvate => PPi + AMP + Phosphoenolpyruvate + 2 H+ | cytosol | 2.7.9.1 | baci:B1NLA3E_12390 | -
rxn01667_c: NTP:pyruvate O2-phosphotransferase | NTP + Pyruvate <=> NDP + Phosphoenolpyruvate + H+ | cytosol | 2.7.1.40 | bon:A361_22210 | -
rxn35452_c: L-Lactate Dehydrogenase (Ferricytochrome) | 2 Cytochrome c3+ + L-Lactate <=> Pyruvate + 2 H+ + 2 Cytochrome c2+ | cytosol | 1.1.2.3 | spiu:SPICUR_03650 | -
rxn01057_c: Lactate Racemase | L-Lactate <=> D-Lactate | cytosol | 5.1.2.1 | tfr:BR63_04385 | -
rxn33207_c: D-Lactaldehyde Dehydrogenase | D-Lactaldehyde + NAD <=> NADH + H+ + 2-Oxopropanal | cytosol | 1.1.1.21, 1.1.1.78, 1.1.1.79 | are:AL755_14445 | -
rxn34196_c: Acylphosphatase | Acetylphosphate + H2O => Phosphate + Acetate + H+ | cytosol | 3.6.1.7 | bacq:DOE78_03355 | -

Genes: pfla:Pflav_080800, gst:HW35_05710, ppsc:EHS13_15065, xbo:XBJ1_2174, pmq:PM3016_4253, bme:BMEII0415, cohn:KCTCHS21_57290, eat:EAT1b_1578, bco:Bcell_4154, lao:AOX59_09995, cace:CACET_c16830, bacq:DOE78_14545, aex:Astex_0115, haxi:HAALTHF_35130n, paek:D3873_00875, dgi:Desgi_2411, ssp:SSP0101, cbn:CbC4_1067, mbw:MSBRW_0054, crs:FQB35_10115, marb:CJ263_16745, bmet:BMMGA3_11640, bse:Bsel_2942, myg:ASO20_01050, eac:EAL2_808p00330, ebv:F0358_15315, mmar:MODMU_0804, phx:KGNDJEFE_00345, bacq:DOE78_03355, bon:A361_17860, bon:A361_11020, gst:HW35_05900, bmet:BMMGA3_13235, meku:HUW50_21415, baci:B1NLA3E_12390, bon:A361_22210, spiu:SPICUR_03650, are:AL755_14445, tfr:BR63_04385